Alanine, aspartate and glutamate metabolism in Flavisolibacter ginsengisoli
Subsystem of 462367.0 (lanl/friendlyNets), a genome-scale metabolic model of Flavisolibacter ginsengisoli. It holds 15 reactions and 24 genes.
The model file names no subsystems; reactions are grouped by the subsystem or pathway that their identifiers have in BiGG, VMH, KEGG or MetaCyc, so a group may be only a fragment of its pathway.

- O2 + H2O + L-Aspartate => NH3 + H2O2 + Oxaloacetate in the cytosol. L-Aspartic acid:oxygen oxidoreductase (deaminating) (EC 1.4.3.16, 1.4.3.2), encoded by SHF97780.1.
- 2-Oxoglutarate + L-Aspartate <=> L-Glutamate + Oxaloacetate in the cytosol. L-Aspartate:2-oxoglutarate aminotransferase (EC 2.6.1.1), encoded by SHE86950.1 or SHF46460.1 or SHF22369.1 or SHF53262.1 or SHE86950.1.
- 2-Oxoglutarate + L-Alanine <=> Pyruvate + L-Glutamate in the cytosol. L-Alanine:2-oxoglutarate aminotransferase (EC 2.6.1.2), encoded by SHF62995.1.
- H2O + NAD + L-Alanine <=> NADH + NH3 + Pyruvate + H+ in the cytosol. L-Alanine:NAD+ oxidoreductase (deaminating) (EC 1.4.1.1), encoded by SHF36817.1.
- L-Glutamine + D-fructose-6-phosphate <=> D-Glucosamine phosphate + L-Glutamate in the cytosol. L-glutamine:D-fructose-6-phosphate isomerase (deaminating) (EC 2.6.1.16), encoded by SHE87696.1.
- H2O + NAD + L-Glutamate <=> NADH + NH3 + 2-Oxoglutarate + H+ in the cytosol. L-Glutamate:NAD+ oxidoreductase (deaminating) (EC 1.4.1.2, 1.4.1.3, 1.4.1.4), encoded by SHF69346.1.
- H2O + NADP + L-Glutamate <=> NADPH + NH3 + 2-Oxoglutarate + H+ in the cytosol. L-Glutamate:NADP+ oxidoreductase (deaminating) (EC 1.4.1.3, 1.4.1.4), encoded by SHF69346.1 or SHE29507.1 or SHE29479.1 or SHE87232.1 or SHF70839.1.
- NADP + 2 L-Glutamate <=> NADPH + 2-Oxoglutarate + L-Glutamine + H+ in the cytosol. L-Glutamate:NADP+ oxidoreductase (transaminating) (EC 1.4.1.13), encoded by SHE29507.1 and (SHE29479.1 or SHE87232.1 or SHF70839.1).
- L-Glutamine + H2O + ATP + L-Aspartate => L-Asparagine + PPi + AMP + L-Glutamate + 2 H+ in the cytosol. L-aspartate:L-glutamine amido-ligase (AMP-forming) (EC 6.3.5.4), encoded by SHE68361.1 or SHF70778.1 or SHF91840.1.
- ATP + NH3 + L-Glutamate => ADP + Phosphate + L-Glutamine + H+ in the cytosol. L-Glutamate:ammonia ligase (ADP-forming) (EC 6.3.1.2), encoded by SHF86700.1.
- H2O + L-Glutamine => NH3 + L-Glutamate in the cytosol. L-Glutamine amidohydrolase (EC 3.5.1.2, 3.5.1.38, 6.3.5.4), encoded by SHF66787.1 or SHE58013.1 or SHE73517.1.
- 2 H2O + NADP + 1-Pyrroline-5-carboxylate <=> NADPH + L-Glutamate + H+ in the cytosol. (S)-1-pyrroline-5-carboxylate:NADP+ oxidoreductase (EC 1.5.1.12), encoded by SHF41696.1.
- H2O + 2 ATP + CO2 + NH3 => 2 ADP + Phosphate + 3 H+ + Carbamoylphosphate in the cytosol. Carbon-dioxide:ammonia ligase (ADP-forming,carbamate-phosphorylating) (EC 6.3.4.16, 6.3.4.16-), encoded by SHF86799.1.
- Citrulline + ATP + L-Aspartate => PPi + AMP + 2 H+ + L-Argininosuccinate in the cytosol. L-Citrulline:L-aspartate ligase (AMP-forming) (EC 6.3.4.5), encoded by SHF70018.1.
- L-Argininosuccinate <=> L-Arginine + Fumarate in the cytosol. 2-(Nomega-L-arginino)succinate arginine-lyase (fumarate-forming) (EC 4.3.2.1), encoded by SHF69736.1.